One subsystem of Neisseria_meningitidis_MC58_SEED_model (yw595/SEED), a genome-scale metabolic model of Neisseria meningitidis MC58: 13 reactions and 10 genes.

- NAD + 3-Isopropylmalate <=> NADH + H+ + 2-isopropyl-3-oxosuccinate in the cytosol. 3-Isopropylmalate:NAD+ oxidoreductase (EC 1.1.1.85), encoded by peg.999.
- NADP + 2,3-Dihydroxy-3-methylvalerate <=> NADPH + H+ + (R)-3-Hydroxy-3-methyl-2-oxopentanoate in the cytosol. (R)-2,3-Dihydroxy-3-methylpentanoate:NADP+ oxidoreductase (EC 1.1.1.86), encoded by peg.1514.
- 2-Aceto-2-hydroxybutanoate <=> (R)-3-Hydroxy-3-methyl-2-oxopentanoate in the cytosol. (S)-2-Aceto-2-hydroxybutanoate:NADP+ oxidoreductase (isomerizing) (EC 1.1.1.86), encoded by peg.1514.
- ALCTT <=> 2-Oxo-3-hydroxyisovalerate in the cytosol. 2-Acetolactate methylmutase (EC 5.4.99.3), encoded by peg.1514.
- NADP + 2,3-Dihydroxy-isovalerate <=> NADPH + H+ + 2-Oxo-3-hydroxyisovalerate in the cytosol. (R)-2,3-Dihydroxy-3-methylbutanoate:NADP+ oxidoreductase (EC 1.1.1.86), encoded by peg.1514.
- L-Threonine => NH3 + 2-Oxobutyrate in the cytosol. L-threonine ammonia-lyase (EC 4.3.1.19), encoded by peg.853.
- 2-Oxobutyrate + 2-Hydroxyethyl-ThPP <=> TPP + 2-Aceto-2-hydroxybutanoate in the cytosol. (S)-2-Aceto-2-hydroxybutanoate pyruvate-lyase (carboxylating) (EC 2.2.1.6), encoded by peg.1516 and peg.1517.
- TPP + ALCTT <=> Pyruvate + 2-Hydroxyethyl-ThPP in the cytosol. 2-Acetolactate pyruvate-lyase (carboxylating) (EC 2.2.1.6), encoded by peg.1516 and peg.1517.
- 3-Isopropylmalate <=> H2O + 2-Isopropylmaleate in the cytosol. 3-Isopropylmalate hydro-lyase (EC 4.2.1.33), encoded by peg.1002 and peg.1004.
- 2-Isopropylmalate <=> H2O + 2-Isopropylmaleate in the cytosol. 2-Isopropylmalate hydro-lyase (EC 4.2.1.33), encoded by peg.1002 and peg.1004.
- 2,3-Dihydroxy-isovalerate => H2O + 3-Methyl-2-oxobutanoate in the cytosol. 2,3-Dihydroxy-3-methylbutanoate hydro-lyase (EC 4.2.1.9), encoded by (peg.1112) or (peg.1148).
- H2O + Acetyl-CoA + 3-Methyl-2-oxobutanoate => CoA + H+ + 2-Isopropylmalate in the cytosol. 3-Carboxy-3-hydroxy-4-methylpentanoate 3-methyl-2-oxobutanoate-lyase (EC 4.1.3.12), encoded by peg.1037.
- 2,3-Dihydroxy-3-methylvalerate => H2O + 3MOP in the cytosol. (R)-2,3-Dihydroxy-3-methylpentanoate hydro-lyase (EC 4.2.1.9), encoded by (peg.1112) or (peg.1148).

Subsystem: Branched-Chain Amino Acid Biosynthesis